Path2Models BMID000000140762: Starch and sucrose metabolism
Organism: Chlorobium phaeobacteroides (strain DSM 266)
12 reactions and 12 genes.
The model assigns no subsystems; reactions are grouped by the KEGG pathway of their KEGG reaction, so a group may be only a fragment of its pathway. Arrows are two-way because the pipeline did not curate directions.

1. alpha-D-Glucose 6-phosphate ketol-isomerase (MNXR35757_i), EC 5.3.1.9
   beta-D-fructofuranose 6-phosphate(2-) ⇌ alpha-D-glucose 6-phosphate(2-)  (intracellular)
   Genes: Cpha266_1095 or MetaCyc_GHX4_1121_MONOMER

2. ATP:alpha-D-glucose 6-phosphotransferase (MNXR14890_i), EC 2.7.1.1, 2.7.1.2
   H(+) + alpha-D-glucose 6-phosphate(2-) + ADP ⇌ ATP + alpha-D-glucose  (intracellular)
   Genes: Cpha266_2372

3. alpha-D-Glucose 6-phosphate phosphohydrolase (MNXR14892_i), EC 3.1.3.9
   H2O + alpha-D-glucose 6-phosphate(2-) ⇌ phosphate + alpha-D-glucose  (intracellular)
   Genes: Cpha266_2372

4. alpha-D-Glucose 1-phosphate 1,6-phosphomutase (MNXR34277_i), EC 5.4.2.10, 5.4.2.2, 5.4.2.5, 5.4.2.6, 5.4.2.8
   alpha-D-glucose 6-phosphate(2-) ⇌ alpha-D-glucose 1-phosphate(2-)  (intracellular)
   Genes: MetaCyc_GHX4_396_MONOMER

5. 1,4-alpha-D-Glucan:orthophosphate alpha-D-glucosyltransferase (MNXR59323_i), EC 2.4.1.1
   linear maltodextrin + alpha-D-glucose 1-phosphate(2-) ⇌ starch + phosphate  (intracellular)
   Genes: Cpha266_0594

6. 1,4-alpha-D-Glucan glucanohydrolase (MNXR14946_i), EC 3.2.1.1
   starch ⇌ starch + H2O  (intracellular)
   Genes: Cpha266_2536

7. UDP-glucose:NAD+ 6-oxidoreductase (MNXR24865_i), EC 1.1.1.22
   H2O + UDP-D-glucose(2-) + 2 NAD(+) ⇌ 3 H(+) + 2 NADH(2-) + UDP-alpha-D-glucuronate(3-)  (intracellular)
   Genes: Cpha266_1534 or MetaCyc_GHX4_1564_MONOMER

8. UDP-glucuronate 4-epimerase (MNXR5459_i), EC 5.1.3.6
   UDP-alpha-D-galacturonate ⇌ UDP-alpha-D-glucuronate(3-)  (intracellular)
   Genes: Cpha266_1741

9. Maltose alpha-D-glucosylmutase (MNXR3648_i), EC 5.4.99.16, 5.4.99.6
   alpha,alpha-trehalose ⇌ maltose  (intracellular)
   Genes: Cpha266_2536

10. ADP-glucose: D-glucose 1-alpha-D-glucosyltransferase (MNXR8749_i), EC 2.4.1.245
   H(+) + alpha,alpha-trehalose + ADP ⇌ D-glucopyranose + ADP-D-glucose  (intracellular)
   Genes: MetaCyc_GHX4_2584_MONOMER

11. ADP-glucose:1,4-alpha-D-glucan 4-alpha-D-glucosyltransferase (MNXR59368_i), EC 2.4.1.21
   linear maltodextrin + ADP ⇌ ADP-D-glucose + linear maltodextrin  (intracellular)
   Genes: Cpha266_2377

12. alpha-maltose 1-phosphate:(1->4)-alpha-D-glucan 4-alpha-D-maltosyltransferase (MNXR61294_i), EC 2.4.99.16
   linear maltodextrin + phosphate ⇌ alpha-maltose 1-phosphate + linear maltodextrin  (intracellular)
   Genes: Cpha266_2537

Genes: Cpha266_1095, MetaCyc_GHX4_1121_MONOMER, Cpha266_2372, Cpha266_1534, MetaCyc_GHX4_1564_MONOMER, Cpha266_1741, Cpha266_2536, Cpha266_0594, Cpha266_2377, Cpha266_2537, MetaCyc_GHX4_2584_MONOMER, MetaCyc_GHX4_396_MONOMER